iCW773 (kaistsystemsbiology/MEResource): Alanine and Aspartate Metabolism
Organism: an organism or community that the file does not name
8 reactions and 7 genes.
The model file names no subsystems; reactions are grouped by the subsystem or pathway that their identifiers have in BiGG, VMH, KEGG or MetaCyc, so a group may be only a fragment of its pathway.

1. alanine racemase (ALAR), EC 5.1.1.1
   L-Alanine <-> D-Alanine  (cytoplasm)
   Genes: cg0681

2. D-Amino acid dehydrogenase (DAAD), EC 1.4.99.1
   D-Alanine + FAD + H2O -> FADH2 + Ammonium + Pyruvate  (cytoplasm)
   Genes: cg3340

3. L-alanine transaminase (ALATA_L), EC 2.6.1.2
   L-Glutamate + Pyruvate <-> 2-Oxoglutarate + L-Alanine  (cytoplasm)
   Genes: cg3149

4. aspartate transaminase (ASPTA), EC 2.6.1.1
   2-Oxoglutarate + L-Aspartate <-> L-Glutamate + Oxaloacetate  (cytoplasm)
   Genes: cg0294

5. L-asparaginase (ASNN), EC 3.5.1.1, 3.5.1.38, 3.5.5.4
   L-Asparagine + H2O -> L-Aspartate + Ammonium  (cytoplasm)
   Genes: cg2352

6. L-aspartase (ASPT), EC 4.3.1.1
   L-Aspartate -> Fumarate + Ammonium  (cytoplasm)
   Genes: cg1697

7. asparagine synthase (glutamine-hydrolysing) (ASNS1), EC 6.3.5.4
   L-Aspartate + ATP + L-Glutamine + H2O -> AMP + L-Asparagine + L-Glutamate + H+ + Diphosphate  (cytoplasm)
   Genes: cg2410

8. asparagine synthetase (ASNS2), EC 6.3.1.1, 6.3.5.4
   L-Aspartate + ATP + Ammonium -> AMP + L-Asparagine + H+ + Diphosphate  (cytoplasm)
   Genes: cg2410